iJO1366 (dn8-bit/Muacc): Membrane Lipid Metabolism
Organism: Escherichia coli str. K-12 substr. MG1655
41 reactions and 15 genes.

1. 3-cis-2-trans-enoyl-CoA isomerase (CTECOAI6), EC 5.3.3.8
   Tetradecenoyl-CoA (n-C14:1CoA) ⇌ trans-Tetradec-2-enoyl-CoA  (cytoplasm)
   Genes: fadB

2. acyl-CoA dehydrogenase (tetradecanoyl-CoA) (ACOAD6f), EC 1.3.99.3
   Tetradecanoyl-CoA (n-C14:0CoA) + FAD ⇌ FADH2 + trans-Tetradec-2-enoyl-CoA  (cytoplasm)
   Genes: fadE

3. 3-hydroxyacyl-CoA dehydratase (3-hydroxytetradecanoyl-CoA) (ECOAH6), EC 4.2.1.17
   (S)-3-Hydroxytetradecanoyl-CoA ⇌ trans-Tetradec-2-enoyl-CoA + H2O  (cytoplasm)
   Genes: fadB or fadJ

4. 3-cis-2-trans-enoyl-CoA isomerase (CTECOAI8), EC 5.3.3.8
   Octadecenoyl-CoA (n-C18:1CoA) ⇌ trans-Octadec-2-enoyl-CoA  (cytoplasm)
   Genes: fadB

5. acyl-CoA dehydrogenase (octadecanoyl-CoA) (ACOAD8f), EC 1.3.99.3
   FAD + Stearoyl-CoA (n-C18:0CoA) ⇌ FADH2 + trans-Octadec-2-enoyl-CoA  (cytoplasm)
   Genes: fadE

6. 3-hydroxyacyl-CoA dehydratase (3-hydroxyoctadecanoyl-CoA) (ECOAH8), EC 4.2.1.17
   (S)-3-Hydroxyoctadecanoyl-CoA ⇌ H2O + trans-Octadec-2-enoyl-CoA  (cytoplasm)
   Genes: fadB or fadJ

7. 3-cis-2-trans-enoyl-CoA isomerase (CTECOAI7), EC 5.3.3.8
   Hexadecenoyl-CoA (n-C16:1CoA) ⇌ trans-Hexadec-2-enoyl-CoA  (cytoplasm)
   Genes: fadB

8. acyl-CoA dehydrogenase (hexadecanoyl-CoA) (ACOAD7f), EC 1.3.99.3
   Palmitoyl-CoA (n-C16:0CoA) + FAD ⇌ FADH2 + trans-Hexadec-2-enoyl-CoA  (cytoplasm)
   Genes: fadE

9. 3-hydroxyacyl-CoA dehydratase (3-hydroxyhexadecanoyl-CoA) (ECOAH7), EC 4.2.1.17
   (S)-3-Hydroxyhexadecanoyl-CoA ⇌ trans-Hexadec-2-enoyl-CoA + H2O  (cytoplasm)
   Genes: fadB or fadJ

10. acyl-CoA dehydrogenase (dodecanoyl-CoA) (ACOAD5f), EC 1.3.99.3
   Dodecanoyl-CoA (n-C12:0CoA) + FAD ⇌ FADH2 + trans-Dodec-2-enoyl-CoA  (cytoplasm)
   Genes: fadE

11. 3-hydroxyacyl-CoA dehydratase (3-hydroxydodecanoyl-CoA) (ECOAH5), EC 4.2.1.17
   (S)-3-Hydroxydodecanoyl-CoA ⇌ trans-Dodec-2-enoyl-CoA + H2O  (cytoplasm)
   Genes: fadB or fadJ

12. acyl-CoA dehydrogenase (decanoyl-CoA) (ACOAD4f), EC 1.3.99.3
   FAD + Decanoyl-CoA (n-C10:0CoA) ⇌ FADH2 + trans-Dec-2-enoyl-CoA  (cytoplasm)
   Genes: fadE

13. 3-hydroxyacyl-CoA dehydratase (3-hydroxydecanoyl-CoA) (ECOAH4), EC 4.2.1.17
   (S)-3-Hydroxydecanoyl-CoA ⇌ H2O + trans-Dec-2-enoyl-CoA  (cytoplasm)
   Genes: fadB or fadJ

14. acyl-CoA dehydrogenase (butanoyl-CoA) (ACOAD1f), EC 1.3.99.2
   Butanoyl-CoA + FAD ⇌ FADH2 + Crotonoyl-CoA  (cytoplasm)
   Genes: fadE

15. 3-hydroxyacyl-CoA dehydratase (3-hydroxybutanoyl-CoA) (ECOAH1), EC 4.2.1.17
   (S)-3-Hydroxybutanoyl-CoA ⇌ Crotonoyl-CoA + H2O  (cytoplasm)
   Genes: fadB or fadJ

16. acyl-CoA dehydrogenase (octanoyl-CoA) (ACOAD3f), EC 1.3.99.3
   FAD + Octanoyl-CoA (n-C8:0CoA) ⇌ FADH2 + trans-Oct-2-enoyl-CoA  (cytoplasm)
   Genes: fadE

17. 3-hydroxyacyl-CoA dehydratase (3-hydroxyoctanoyl-CoA) (ECOAH3), EC 4.2.1.17
   (S)-3-Hydroxyoctanoyl-CoA ⇌ H2O + trans-Oct-2-enoyl-CoA  (cytoplasm)
   Genes: fadB or fadJ

18. acyl-CoA dehydrogenase (hexanoyl-CoA) (ACOAD2f), EC 1.3.99.3
   FAD + Hexanoyl-CoA (n-C6:0CoA) ⇌ FADH2 + trans-Hex-2-enoyl-CoA  (cytoplasm)
   Genes: fadE

19. 3-hydroxyacyl-CoA dehydratase (3-hydroxyhexanoyl-CoA) (ECOAH2), EC 4.2.1.17
   (S)-3-Hydroxyhexanoyl-CoA ⇌ trans-Hex-2-enoyl-CoA + H2O  (cytoplasm)
   Genes: fadB or fadJ

20. 3-hydroxyacyl-CoA dehydrogenase (3-oxooctadecanoyl-CoA), peroxisomal (HACD8), EC 1.1.1.35
   H+ + 3-Oxooctadecanoyl-CoA + NADH ⇌ NAD+ + (S)-3-Hydroxyoctadecanoyl-CoA  (cytoplasm)
   Genes: fadB or fadJ

21. acetyl-CoA acyltransferase (hexadecanoyl-CoA), (r) (ACACT8r), EC 2.3.1.16
   CoA + 3-Oxooctadecanoyl-CoA ⇌ Palmitoyl-CoA (n-C16:0CoA) + Acetyl-CoA  (cytoplasm)
   Genes: fadI or fadA

22. Acetyl-CoA ACP transacylase (ACOATA), EC 2.3.1.38
   Acetyl-CoA + acyl carrier protein ⇌ CoA + Acetyl-ACP  (cytoplasm)
   Genes: acpP and fabH

23. beta-ketoacyl-ACP synthase (KAS14), EC 2.3.1.41
   H+ + Acetyl-ACP + Malonyl-[acyl-carrier protein] → CO2 + Acetoacetyl-ACP + acyl carrier protein  (cytoplasm)
   Genes: fabB or fabF

24. Malonyl-CoA-ACP transacylase (MCOATA), EC 2.3.1.39
   Malonyl-CoA + acyl carrier protein ⇌ CoA + Malonyl-[acyl-carrier protein]  (cytoplasm)
   Genes: acpP and fabD

25. beta-ketoacyl-ACP synthase (2) (KAS15), EC 2.3.1.180
   H+ + Malonyl-[acyl-carrier protein] + Acetyl-CoA → CoA + CO2 + Acetoacetyl-ACP  (cytoplasm)
   Genes: fabH

26. Malonyl-ACP decarboxylase (MACPD), EC 2.3.1, 4.1.1.87
   H+ + Malonyl-[acyl-carrier protein] → Acetyl-ACP + CO2  (cytoplasm)
   Genes: fabB

27. acetyl-CoA carboxylase (ACCOAC), EC 6.4.1.2
   ATP + Acetyl-CoA + Bicarbonate → H+ + Malonyl-CoA + Phosphate + ADP  (cytoplasm)
   Genes: ((accA and accD) and accB) and accC

28. acetyl-CoA C-acyltransferase (octanoyl-CoA) (r) (ACACT4r), EC 2.3.1.16
   Octanoyl-CoA (n-C8:0CoA) + Acetyl-CoA ⇌ 3-Oxodecanoyl-CoA + CoA  (cytoplasm)
   Genes: fadI or fadA

29. 3-hydroxyacyl-CoA dehydrogenase (3-oxodecanoyl-CoA) (HACD4), EC 1.1.1.35
   H+ + 3-Oxodecanoyl-CoA + NADH ⇌ NAD+ + (S)-3-Hydroxydecanoyl-CoA  (cytoplasm)
   Genes: fadB or fadJ

30. acetyl-CoA C-acyltransferase (hexanoyl-CoA) (r) (ACACT3r), EC 2.3.1.16
   Acetyl-CoA + Hexanoyl-CoA (n-C6:0CoA) ⇌ 3-Oxooctanoyl-CoA + CoA  (cytoplasm)
   Genes: fadI or fadA

31. 3-hydroxyacyl-CoA dehydrogenase (3-oxooctanoyl-CoA) (HACD3), EC 1.1.1.35
   H+ + 3-Oxooctanoyl-CoA + NADH ⇌ (S)-3-Hydroxyoctanoyl-CoA + NAD+  (cytoplasm)
   Genes: fadB or fadJ

32. acetyl-CoA C-acyltransferase (butanoyl-CoA) (r) (ACACT2r), EC 2.3.1.16
   Butanoyl-CoA + Acetyl-CoA ⇌ CoA + 3-Oxohexanoyl-CoA  (cytoplasm)
   Genes: fadI or fadA

33. 3-hydroxyacyl-CoA dehydrogenase (3-oxohexanoyl-CoA) (HACD2), EC 1.1.1.35
   H+ + 3-Oxohexanoyl-CoA + NADH ⇌ NAD+ + (S)-3-Hydroxyhexanoyl-CoA  (cytoplasm)
   Genes: fadB or fadJ

34. acetyl-CoA C-acetyltransferase (ACACT1r), EC 2.3.1.9
   2 Acetyl-CoA ⇌ CoA + Acetoacetyl-CoA  (cytoplasm)
   Genes: (atoB or fadI) or fadA

35. 3-hydroxyacyl-CoA dehydrogenase (acetoacetyl-CoA) (HACD1), EC 1.1.1.35
   H+ + NADH + Acetoacetyl-CoA ⇌ NAD+ + (S)-3-Hydroxybutanoyl-CoA  (cytoplasm)
   Genes: fadB or fadJ

36. acetyl-CoA C-acyltransferase (tetradecanoyl-CoA) (r) (ACACT7r), EC 2.3.1.16
   Tetradecanoyl-CoA (n-C14:0CoA) + Acetyl-CoA ⇌ CoA + 3-Oxohexadecanoyl-CoA  (cytoplasm)
   Genes: fadI or fadA

37. 3-hydroxyacyl-CoA dehydrogenase (3-oxohexadecanoyl-CoA) (HACD7), EC 1.1.1.35
   H+ + NADH + 3-Oxohexadecanoyl-CoA ⇌ NAD+ + (S)-3-Hydroxyhexadecanoyl-CoA  (cytoplasm)
   Genes: fadB or fadJ

38. acetyl-CoA C-acyltransferase (dodecanoyl-CoA) (r) (ACACT6r), EC 2.3.1.16
   Dodecanoyl-CoA (n-C12:0CoA) + Acetyl-CoA ⇌ CoA + 3-Oxotetradecanoyl-CoA  (cytoplasm)
   Genes: fadI or fadA

39. 3-hydroxyacyl-CoA dehydrogenase (3-oxotetradecanoyl-CoA) (HACD6), EC 1.1.1.35
   H+ + 3-Oxotetradecanoyl-CoA + NADH ⇌ NAD+ + (S)-3-Hydroxytetradecanoyl-CoA  (cytoplasm)
   Genes: fadB or fadJ

40. acetyl-CoA C-acyltransferase (decanoyl-CoA) (r) (ACACT5r), EC 2.3.1.16
   Acetyl-CoA + Decanoyl-CoA (n-C10:0CoA) ⇌ 3-Oxododecanoyl-CoA + CoA  (cytoplasm)
   Genes: fadI or fadA

41. 3-hydroxyacyl-CoA dehydrogenase (3-oxododecanoyl-CoA) (HACD5), EC 1.1.1.35
   3-Oxododecanoyl-CoA + H+ + NADH ⇌ (S)-3-Hydroxydodecanoyl-CoA + NAD+  (cytoplasm)
   Genes: fadB or fadJ

Genes: acpP, fabH, fabB, fabF, accA, accD, accB, accC, fadB, fadE, fabD, fadJ, fadI, fadA, atoB